Galactose metabolism - Francisella sp. LA112445
KEGG pathway frl00052
Organism: Francisella sp. LA112445 (Prokaryotes > Bacteria > other Gammaproteobacteria > Francisella)
Projected from a reference pathway through KEGG orthologs, so not all of it need apply to this organism.
Class: Metabolism > Carbohydrate metabolism

Galactose degradation, Leloir pathway, galactose => alpha-D-glucose-1P (module M00632, complete in this genome)
Step 1: D-Galactose <=> alpha-D-Galactose (R10619, EC 5.1.3.3). Catalysed by aldose 1-epimerase: FIP56_04950.
Step 2: alpha-D-Galactose => alpha-D-Galactose 1-phosphate. ATP + alpha-D-Galactose <=> ADP + alpha-D-Galactose 1-phosphate (R01092, EC 2.7.1.6). Catalysed by galactokinase: FIP56_06420.
Step 3: alpha-D-Galactose 1-phosphate + UDP-glucose <=> UDP-alpha-D-galactose + D-Glucose 1-phosphate. UDP-glucose + alpha-D-Galactose 1-phosphate <=> D-Glucose 1-phosphate + UDP-alpha-D-galactose (R00955, EC 2.7.7.12). Catalysed by UDPglucose--hexose-1-phosphate uridylyltransferase: FIP56_06415.
Step 4: UDP-alpha-D-galactose <=> UDP-glucose. UDP-glucose <=> UDP-alpha-D-galactose (R00291, EC 5.1.3.2). Catalysed by UDP-glucose 4-epimerase: galE (FIP56_07010).

Further reactions
* alpha-D-Glucose <=> alpha-D-Glucose 6-phosphate. ATP + alpha-D-Glucose <=> ADP + alpha-D-Glucose 6-phosphate (R01786, EC 2.7.1.2). Catalysed by glucokinase: glk (FIP56_02355); glucokinase: FIP56_03250, FIP56_03520, FIP56_03525.
* Galactan => D-Galactose. Galactan + H2O <=> D-Galactose + Galactan (R01105, EC 3.2.1.23). Catalysed by beta-galactosidase: FIP56_01525.
* Sucrose => D-Glucose + D-Fructose. Sucrose + H2O <=> D-Fructose + D-Glucose (R00801, EC 3.2.1.20, 3.2.1.26). Catalysed by alpha-glucosidase: FIP56_05735; beta-fructofuranosidase: FIP56_00190.
* Raffinose => Melibiose. Raffinose + H2O <=> Melibiose + D-Fructose (R02410, EC 3.2.1.26). Catalysed by beta-fructofuranosidase: FIP56_00190.
* Stachyose => D-Gal alpha 1->6D-Gal alpha 1->6D-Glucose. Stachyose + H2O <=> D-Gal alpha 1->6D-Gal alpha 1->6D-Glucose + D-Fructose (R03635, EC 3.2.1.26). Catalysed by beta-fructofuranosidase: FIP56_00190.
* D-Glucose 1-phosphate <=> UDP-glucose. UTP + D-Glucose 1-phosphate <=> Diphosphate + UDP-glucose (R00289, EC 2.7.7.9). Catalysed by UTP--glucose-1-phosphate uridylyltransferase: galU (FIP56_04775).
* D-Glucose 1-phosphate <=> alpha-D-Glucose 6-phosphate (R00959, EC 5.4.2.2). Catalysed by phosphoglucomutase: FIP56_08185.

Modules complete in this genome
* Galactose degradation, Leloir pathway, galactose => alpha-D-glucose-1P (M00632)
* UDP-Gal biosynthesis, Gal => UDP-Gal (M00554)
